FNED7-bin-1_model_KBase_model (celawson87/reverseEcology): Pyruvate metabolism
Organism: an organism or community that the file does not name
4 reactions and 5 genes.
The model file names no subsystems; reactions are grouped by the subsystem or pathway that their identifiers have in BiGG, VMH, KEGG or MetaCyc, so a group may be only a fragment of its pathway.

1. phosphate oxaloacetate carboxy lyase adding phosphatephosphoenolpyruvate forming, EC 4.1.1.31
   Phosphate + Oxaloacetate + H+ <-> H2O + CO2 + Phosphoenolpyruvate  (cytosol_0)
   Genes: FNED7-bin-1.genome.CDS.1620

2. (S)-Malate:NADP+ oxidoreductase(oxaloacetate-decarboxylating), EC 1.1.1.40
   NADP + L-Malate -> NADPH + CO2 + Pyruvate  (cytosol_0)
   Genes: FNED7-bin-1.genome.CDS.1878

3. S lactate acetaldehyde lyase formate forming, EC 4.1.2.36
   L-Lactate <-> Formate + Acetaldehyde  (cytosol_0)
   Genes: FNED7-bin-1.genome.CDS.1775 or FNED7-bin-1.genome.CDS.1786

4. S Lactoylglutathione hydrolase, EC 3.1.2.6
   H2O + (R)-S-Lactoylglutathione -> GSH + H+ + D-Lactate  (cytosol_0)
   Genes: FNED7-bin-1.genome.CDS.2857